AGORA2 Escherichia coli KTE177: Transport, periplasmatic (part 1 of 6)
Organism: Escherichia coli KTE177
1151 reactions.

1. 1,5-Diaminopentane diffusion extracellular to periplasm (15DAPtex)
   1,5-Diaminopentane [extracellular space] ⇌ 1,5-Diaminopentane [periplasm]

2. Lysine/Cadaverine antiporter, periplasmatic (CADVtpp)
   1,5-Diaminopentane [cytosol] + H+ [periplasm] + L-lysine [periplasm] ⇌ 1,5-Diaminopentane [periplasm] + H+ [cytosol] + L-lysine [cytosol]

3. L-lysine reversible transport via proton symport, periplasmatic (LYSt2rpp)
   H+ [periplasm] + L-lysine [periplasm] ⇌ H+ [cytosol] + L-lysine [cytosol]

4. L-lysine transport out via proton antiport (cytoplasm to extracellular), periplasmatic (LYSt3pp)
   H+ [periplasm] + L-lysine [cytosol] → H+ [cytosol] + L-lysine [periplasm]

5. L-lysine diffusion extracellular to periplasm (LYS_Ltex)
   L-lysine [extracellular space] ⇌ L-lysine [periplasm]

6. 1,5-Diaminopentane (cadaverine) export, periplasmatic (15DAPtpp)
   1,5-Diaminopentane [cytosol] → 1,5-Diaminopentane [periplasm]

7. 1-hydroxy S-ibuprofen-glucuronide diffusion extracellular to periplasm (1HIBUPGLU_Stex)
   1-hydroxy S-ibuprofen-glucuronide [extracellular space] ⇌ 1-hydroxy S-ibuprofen-glucuronide [periplasm]

8. Glucuronate transport in via proton symport (in),1-hydroxy S-ibuprofen-glucuronide, periplasmatic (1HIBUPGLU_St2pp)
   1-hydroxy S-ibuprofen-glucuronide [periplasm] + H+ [periplasm] → 1-hydroxy S-ibuprofen-glucuronide [cytosol] + H+ [cytosol]

9. beta-glucuronidase reaction product export,1-hydroxy S-ibuprofen, periplasmatic (1HIBUP_Stepp)
   1-hydroxy S-ibuprofen [cytosol] → 1-hydroxy S-ibuprofen [periplasm]

10. 1-hydroxy S-ibuprofen diffusion extracellular to periplasm (1HIBUP_Stex)
   1-hydroxy S-ibuprofen [extracellular space] ⇌ 1-hydroxy S-ibuprofen [periplasm]

11. 1-OH-midazolam-glucuronide diffusion extracellular to periplasm (1HMDGLUCtex)
   1-OH-midazolam-glucuronide [extracellular space] ⇌ 1-OH-midazolam-glucuronide [periplasm]

12. Glucuronate transport in via proton symport 1-OH-midazolam-glucuronide, periplasmatic (1HMDGLUCt2pp)
   1-OH-midazolam-glucuronide [periplasm] + H+ [periplasm] → 1-OH-midazolam-glucuronide [cytosol] + H+ [cytosol]

13. beta-glucuronidase reaction product export 1-OH-midazolam, periplasmatic (1OHMDZtepp)
   1-OH-midazolam [cytosol] → 1-OH-midazolam [periplasm]

14. 1-OH-midazolam diffusion extracellular to periplasm (1OHMDZtex)
   1-OH-midazolam [extracellular space] ⇌ 1-OH-midazolam [periplasm]

15. 2-Dehydro-3-deoxy-D-gluconate diffusion extracellular to periplasm (2DDGLCNtex)
   2-Dehydro-3-deoxy-D-gluconate [extracellular space] ⇌ 2-Dehydro-3-deoxy-D-gluconate [periplasm]

16. 2-dehydro-3-deoxy-D-gluconate transport via proton symport, reversible, periplasmatic (DDGLCNt2rpp)
   2-Dehydro-3-deoxy-D-gluconate [periplasm] + H+ [periplasm] ⇌ 2-Dehydro-3-deoxy-D-gluconate [cytosol] + H+ [cytosol]

17. 2-Demethylmenaquinone 8 diffusion extracellular to periplasm (2DMMQ8tex)
   2-Demethylmenaquinone 8 [extracellular space] ⇌ 2-Demethylmenaquinone 8 [periplasm]

18. 2-Demethylmenaquinone 8 uptake via ABC transporter, periplasmatic (2DMMQ8abcpp)
   2-Demethylmenaquinone 8 [periplasm] + ATP [cytosol] + H2O [cytosol] → 2-Demethylmenaquinone 8 [cytosol] + ADP [cytosol] + H+ [cytosol] + phosphate [cytosol]

19. 2-hydroxy-atorvastatin-acyl-glucuronide diffusion extracellular to periplasm (2HATVACIDGLUCtex)
   2-hydroxy-atorvastatin-acyl-glucuronide [extracellular space] ⇌ 2-hydroxy-atorvastatin-acyl-glucuronide [periplasm]

20. Glucuronate transport in via proton symport 2-hydroxy-atorvastatin-acyl-glucuronide, periplasmatic (2HATVACIDGLUCt2pp)
   2-hydroxy-atorvastatin-acyl-glucuronide [periplasm] + H+ [periplasm] → 2-hydroxy-atorvastatin-acyl-glucuronide [cytosol] + H+ [cytosol]

21. beta-glucuronidase reaction product export 2-hydroxy-atorvastatin-acid / ortho-hydroxy-atorvastatin acid, periplasmatic (2HATVACIDtepp)
   2-hydroxy-atorvastatin-acid / ortho-hydroxy-atorvastatin acid [cytosol] → 2-hydroxy-atorvastatin-acid / ortho-hydroxy-atorvastatin acid [periplasm]

22. 2-hydroxy-atorvastatin-acid / ortho-hydroxy-atorvastatin acid diffusion extracellular to periplasm (2HATVACIDtex)
   2-hydroxy-atorvastatin-acid / ortho-hydroxy-atorvastatin acid [extracellular space] ⇌ 2-hydroxy-atorvastatin-acid / ortho-hydroxy-atorvastatin acid [periplasm]

23. 2-hydroxy-atorvastatin-lactone-glucuronide diffusion extracellular to periplasm (2HATVLACGLUCtex)
   2-hydroxy-atorvastatin-lactone-glucuronide [extracellular space] ⇌ 2-hydroxy-atorvastatin-lactone-glucuronide [periplasm]

24. Glucuronate transport in via proton symport 2-hydroxy-atorvastatin-lactone-glucuronide, periplasmatic (2HATVLACGLUCt2pp)
   2-hydroxy-atorvastatin-lactone-glucuronide [periplasm] + H+ [periplasm] → 2-hydroxy-atorvastatin-lactone-glucuronide [cytosol] + H+ [cytosol]

25. beta-glucuronidase reaction product export 2-hydroxy-atorvastatin-lactone / ortho-hydroxy-atorvastatin lactone, periplasmatic (2HATVLACtepp)
   2-hydroxy-atorvastatin-lactone / ortho-hydroxy-atorvastatin lactone [cytosol] → 2-hydroxy-atorvastatin-lactone / ortho-hydroxy-atorvastatin lactone [periplasm]

26. 2-hydroxy-atorvastatin-lactone / ortho-hydroxy-atorvastatin lactone diffusion extracellular to periplasm (2HATVLACtex)
   2-hydroxy-atorvastatin-lactone / ortho-hydroxy-atorvastatin lactone [extracellular space] ⇌ 2-hydroxy-atorvastatin-lactone / ortho-hydroxy-atorvastatin lactone [periplasm]

27. 2-hydroxy S-ibuprofen-glucuronide diffusion extracellular to periplasm (2HIBUPGLU_Stex)
   2-hydroxy S-ibuprofen-glucuronide [extracellular space] ⇌ 2-hydroxy S-ibuprofen-glucuronide [periplasm]

28. Glucuronate transport in via proton symport (in),2-hydroxy S-ibuprofen-glucuronide, periplasmatic (2HIBUPGLU_St2pp)
   2-hydroxy S-ibuprofen-glucuronide [periplasm] + H+ [periplasm] → 2-hydroxy S-ibuprofen-glucuronide [cytosol] + H+ [cytosol]

29. beta-glucuronidase reaction product export,2-hydroxy-S-ibuprofen, periplasmatic (2HIBUP_Stepp)
   2-hydroxy-S-ibuprofen [cytosol] → 2-hydroxy-S-ibuprofen [periplasm]

30. 2-hydroxy-S-ibuprofen diffusion extracellular to periplasm (2HIBUP_Stex)
   2-hydroxy-S-ibuprofen [extracellular space] ⇌ 2-hydroxy-S-ibuprofen [periplasm]

31. 2-Oxobutanoate diffusion extracellular to periplasm (2OBUTtex)
   2-Oxobutanoate [extracellular space] ⇌ 2-Oxobutanoate [periplasm]

32. 2-Oxobutanoate transport via proton symport, reversible, periplasmatic (2OBUTt2rpp)
   2-Oxobutanoate [periplasm] + H+ [periplasm] ⇌ 2-Oxobutanoate [cytosol] + H+ [cytosol]

33. 2-Hydroxy Carbamazepine Glucuronide diffusion extracellular to periplasm (2OH_CBZ_GLCtex)
   2-Hydroxy Carbamazepine Glucuronide [extracellular space] ⇌ 2-Hydroxy Carbamazepine Glucuronide [periplasm]

34. Glucuronate transport in via proton symport 2-Hydroxy Carbamazepine Glucuronide, periplasmatic (2OH_CBZ_GLCt2pp)
   2-Hydroxy Carbamazepine Glucuronide [periplasm] + H+ [periplasm] → 2-Hydroxy Carbamazepine Glucuronide [cytosol] + H+ [cytosol]

35. beta-glucuronidase reaction product export 2-Hydroxycarbamazepine, periplasmatic (2OH_CBZtepp)
   2-Hydroxycarbamazepine [cytosol] → 2-Hydroxycarbamazepine [periplasm]

36. 2-Hydroxycarbamazepine diffusion extracellular to periplasm (2OH_CBZtex)
   2-Hydroxycarbamazepine [extracellular space] ⇌ 2-Hydroxycarbamazepine [periplasm]

37. 2-Hydroxymetronidazole Glucuronide diffusion extracellular to periplasm (2OH_MTZ_GLCtex)
   2-Hydroxymetronidazole Glucuronide [extracellular space] ⇌ 2-Hydroxymetronidazole Glucuronide [periplasm]

38. Glucuronate transport in via proton symport 2-Hydroxymetronidazole Glucuronide, periplasmatic (2OH_MTZ_GLCt2pp)
   2-Hydroxymetronidazole Glucuronide [periplasm] + H+ [periplasm] → 2-Hydroxymetronidazole Glucuronide [cytosol] + H+ [cytosol]

39. beta-glucuronidase reaction product export 2-Hydroxymetronidazole, periplasmatic (2OH_MTZtepp)
   2-Hydroxymetronidazole [cytosol] → 2-Hydroxymetronidazole [periplasm]

40. 2-Hydroxymetronidazole diffusion extracellular to periplasm (2OH_MTZtex)
   2-Hydroxymetronidazole [extracellular space] ⇌ 2-Hydroxymetronidazole [periplasm]

41. L-dopa diffusion extracellular to periplasm (34DHPHEtex)
   L-dopa [extracellular space] ⇌ L-dopa [periplasm]

42. L-Dopa/Dopamine antiport, periplasmatic (DOPA34DHPHEtpp)
   L-dopa [periplasm] + Dopamine [cytosol] ⇌ L-dopa [cytosol] + Dopamine [periplasm]

43. Dopamine diffusion extracellular to periplasm (DOPAtex)
   Dopamine [extracellular space] ⇌ Dopamine [periplasm]

44. 3-hydroxy S-ibuprofen-glucuronide diffusion extracellular to periplasm (3HIBUPGLU_Stex)
   3-hydroxy S-ibuprofen-glucuronide [extracellular space] ⇌ 3-hydroxy S-ibuprofen-glucuronide [periplasm]

45. Glucuronate transport in via proton symport (in),3-hydroxy S-ibuprofen-glucuronide, periplasmatic (3HIBUPGLU_St2pp)
   3-hydroxy S-ibuprofen-glucuronide [periplasm] + H+ [periplasm] → 3-hydroxy S-ibuprofen-glucuronide [cytosol] + H+ [cytosol]

46. beta-glucuronidase reaction product export,3-hydroxy S-ibuprofen, periplasmatic (3HIBUP_Stepp)
   3-hydroxy S-ibuprofen [cytosol] → 3-hydroxy S-ibuprofen [periplasm]

47. 3-hydroxy S-ibuprofen diffusion extracellular to periplasm (3HIBUP_Stex)
   3-hydroxy S-ibuprofen [extracellular space] ⇌ 3-hydroxy S-ibuprofen [periplasm]

48. beta-glucuronidase reaction product export 3-methoxy-acetaminophen, periplasmatic (3MEACMPtepp)
   3-methoxy-acetaminophen [cytosol] → 3-methoxy-acetaminophen [periplasm]

49. 3-methoxy-acetaminophen diffusion extracellular to periplasm (3MEACMPtex)
   3-methoxy-acetaminophen [extracellular space] ⇌ 3-methoxy-acetaminophen [periplasm]

50. 3-Hydroxy Carbamazepine Glucuronide diffusion extracellular to periplasm (3OH_CBZ_GLCtex)
   3-Hydroxy Carbamazepine Glucuronide [extracellular space] ⇌ 3-Hydroxy Carbamazepine Glucuronide [periplasm]

51. Glucuronate transport in via proton symport 3-Hydroxy Carbamazepine Glucuronide, periplasmatic (3OH_CBZ_GLCt2pp)
   3-Hydroxy Carbamazepine Glucuronide [periplasm] + H+ [periplasm] → 3-Hydroxy Carbamazepine Glucuronide [cytosol] + H+ [cytosol]

52. beta-glucuronidase reaction product export 3-Hydroxycarbamazepine, periplasmatic (3OH_CBZtepp)
   3-Hydroxycarbamazepine [cytosol] → 3-Hydroxycarbamazepine [periplasm]

53. 3-Hydroxycarbamazepine diffusion extracellular to periplasm (3OH_CBZtex)
   3-Hydroxycarbamazepine [extracellular space] ⇌ 3-Hydroxycarbamazepine [periplasm]

54. 3-Hydroxydesloratadine Glucuronide diffusion extracellular to periplasm (3OH_DLOR_GLCtex)
   3-Hydroxydesloratadine Glucuronide [extracellular space] ⇌ 3-Hydroxydesloratadine Glucuronide [periplasm]

55. Glucuronate transport in via proton symport 3-Hydroxydesloratadine Glucuronide, periplasmatic (3OH_DLOR_GLCt2pp)
   3-Hydroxydesloratadine Glucuronide [periplasm] + H+ [periplasm] → 3-Hydroxydesloratadine Glucuronide [cytosol] + H+ [cytosol]

56. beta-glucuronidase reaction product export 3-Hydroxydesloratadine, periplasmatic (3OH_DLORtepp)
   3-Hydroxydesloratadine [cytosol] → 3-Hydroxydesloratadine [periplasm]

57. 3-Hydroxydesloratadine diffusion extracellular to periplasm (3OH_DLORtex)
   3-Hydroxydesloratadine [extracellular space] ⇌ 3-Hydroxydesloratadine [periplasm]

58. 3-Hydroxy N-Desethylamiodarone Glucuronide (3-Hydroxy_MDEA_Glc) (M15) diffusion extracellular to periplasm (3OH_MDEA_GLCtex)
   3-Hydroxy N-Desethylamiodarone Glucuronide (3-Hydroxy_MDEA_Glc) (M15) [extracellular space] ⇌ 3-Hydroxy N-Desethylamiodarone Glucuronide (3-Hydroxy_MDEA_Glc) (M15) [periplasm]

59. Glucuronate transport in via proton symport 3-Hydroxy N-Desethylamiodarone Glucuronide (3-Hydroxy_MDEA_Glc) (M15), periplasmatic (3OH_MDEA_GLCt2pp)
   3-Hydroxy N-Desethylamiodarone Glucuronide (3-Hydroxy_MDEA_Glc) (M15) [periplasm] + H+ [periplasm] → 3-Hydroxy N-Desethylamiodarone Glucuronide (3-Hydroxy_MDEA_Glc) (M15) [cytosol] + H+ [cytosol]

60. beta-glucuronidase reaction product export 3-Hydroxy N-Desethylamiodarone (3-Hydroxy_MDEA) (M8), periplasmatic (3OH_MDEAtepp)
   3-Hydroxy N-Desethylamiodarone (3-Hydroxy_MDEA) (M8) [cytosol] → 3-Hydroxy N-Desethylamiodarone (3-Hydroxy_MDEA) (M8) [periplasm]

61. 3-Hydroxy N-Desethylamiodarone (3-Hydroxy_MDEA) (M8) diffusion extracellular to periplasm (3OH_MDEAtex)
   3-Hydroxy N-Desethylamiodarone (3-Hydroxy_MDEA) (M8) [extracellular space] ⇌ 3-Hydroxy N-Desethylamiodarone (3-Hydroxy_MDEA) (M8) [periplasm]

62. 3-Hydroxymorphinan O-Glucuronide diffusion extracellular to periplasm (3OH_MXN_GLCtex)
   3-Hydroxymorphinan O-Glucuronide [extracellular space] ⇌ 3-Hydroxymorphinan O-Glucuronide [periplasm]

63. Glucuronate transport in via proton symport 3-Hydroxymorphinan O-Glucuronide, periplasmatic (3OH_MXN_GLCt2pp)
   3-Hydroxymorphinan O-Glucuronide [periplasm] + H+ [periplasm] → 3-Hydroxymorphinan O-Glucuronide [cytosol] + H+ [cytosol]

64. beta-glucuronidase reaction product export 3-Hydroxymorphinan, periplasmatic (3OH_MXNtepp)
   3-Hydroxymorphinan [cytosol] → 3-Hydroxymorphinan [periplasm]

65. 3-Hydroxymorphinan diffusion extracellular to periplasm (3OH_MXNtex)
   3-Hydroxymorphinan [extracellular space] ⇌ 3-Hydroxymorphinan [periplasm]

66. 4-Aminobutanoate diffusion extracellular to periplasm (4ABUTtex)
   4-Aminobutanoate [extracellular space] ⇌ 4-Aminobutanoate [periplasm]

67. 4-aminobutyrate reversible transport in via proton symport, irreversible, periplasmatic (ABUTt2pp)
   4-Aminobutanoate [periplasm] + H+ [periplasm] → 4-Aminobutanoate [cytosol] + H+ [cytosol]

68. 4-aminobutyrate/glutamate antiport, periplasmatic (GLUABUTt7pp)
   4-Aminobutanoate [cytosol] + L-glutamate [periplasm] ⇌ 4-Aminobutanoate [periplasm] + L-glutamate [cytosol]

69. 4-Aminobenzoate diffusion extracellular to periplasm (4ABZtex)
   4-Aminobenzoate [extracellular space] ⇌ 4-Aminobenzoate [periplasm]

70. 4-aminobenzoic acid transport via proton symport, periplasmatic (4ABZt2pp)
   4-Aminobenzoate [periplasm] + H+ [periplasm] → 4-Aminobenzoate [cytosol] + H+ [cytosol]

71. 4-Dehydroxytempol 1-O-Glucuronide diffusion extracellular to periplasm (4DH_TPNO_1GLCtex)
   4-Dehydroxytempol 1-O-Glucuronide [extracellular space] ⇌ 4-Dehydroxytempol 1-O-Glucuronide [periplasm]

72. Glucuronate transport in via proton symport 4-Dehydroxytempol 1-O-Glucuronide, periplasmatic (4DH_TPNO_1GLCt2pp)
   4-Dehydroxytempol 1-O-Glucuronide [periplasm] + H+ [periplasm] → 4-Dehydroxytempol 1-O-Glucuronide [cytosol] + H+ [cytosol]

73. beta-glucuronidase reaction product export 4-Dehydroxytempol, periplasmatic (4DH_TPNOtepp)
   4-Dehydroxytempol [cytosol] → 4-Dehydroxytempol [periplasm]

74. 4-Dehydroxytempol diffusion extracellular to periplasm (4DH_TPNOtex)
   4-Dehydroxytempol [extracellular space] ⇌ 4-Dehydroxytempol [periplasm]

75. 4-OH-midazolam-glucuronide diffusion extracellular to periplasm (4HMDGLUCtex)
   4-OH-midazolam-glucuronide [extracellular space] ⇌ 4-OH-midazolam-glucuronide [periplasm]

76. Glucuronate transport in via proton symport 4-OH-midazolam-glucuronide, periplasmatic (4HMDGLUCt2pp)
   4-OH-midazolam-glucuronide [periplasm] + H+ [periplasm] → 4-OH-midazolam-glucuronide [cytosol] + H+ [cytosol]

77. beta-glucuronidase reaction product export 4-OH-midazolam, periplasmatic (4OHMDZtepp)
   4-OH-midazolam [cytosol] → 4-OH-midazolam [periplasm]

78. 4-OH-midazolam diffusion extracellular to periplasm (4OHMDZtex)
   4-OH-midazolam [extracellular space] ⇌ 4-OH-midazolam [periplasm]

79. 4-Hydroxydiclofenac Glucuronide diffusion extracellular to periplasm (4OH_DCF_GLCtex)
   4-Hydroxydiclofenac Glucuronide [extracellular space] ⇌ 4-Hydroxydiclofenac Glucuronide [periplasm]

80. Glucuronate transport in via proton symport 4-Hydroxydiclofenac Glucuronide, periplasmatic (4OH_DCF_GLCt2pp)
   4-Hydroxydiclofenac Glucuronide [periplasm] + H+ [periplasm] → 4-Hydroxydiclofenac Glucuronide [cytosol] + H+ [cytosol]

81. beta-glucuronidase reaction product export 4-Hydroxydiclofenac, periplasmatic (4OH_DCFtepp)
   4-Hydroxydiclofenac [cytosol] → 4-Hydroxydiclofenac [periplasm]

82. 4-Hydroxydiclofenac diffusion extracellular to periplasm (4OH_DCFtex)
   4-Hydroxydiclofenac [extracellular space] ⇌ 4-Hydroxydiclofenac [periplasm]

83. 4-Hydroxybenzyl Ketoprofen Glucuronide diffusion extracellular to periplasm (4OH_KP_GLCtex)
   4-Hydroxybenzyl Ketoprofen Glucuronide [extracellular space] ⇌ 4-Hydroxybenzyl Ketoprofen Glucuronide [periplasm]

84. Glucuronate transport in via proton symport 4-Hydroxybenzyl Ketoprofen Glucuronide, periplasmatic (4OH_KP_GLCt2pp)
   4-Hydroxybenzyl Ketoprofen Glucuronide [periplasm] + H+ [periplasm] → 4-Hydroxybenzyl Ketoprofen Glucuronide [cytosol] + H+ [cytosol]

85. beta-glucuronidase reaction product export 4-Hydroxybenzyl Ketoprofen, periplasmatic (4OH_KPtepp)
   4-Hydroxybenzyl Ketoprofen [cytosol] → 4-Hydroxybenzyl Ketoprofen [periplasm]

86. 4-Hydroxybenzyl Ketoprofen diffusion extracellular to periplasm (4OH_KPtex)
   4-Hydroxybenzyl Ketoprofen [extracellular space] ⇌ 4-Hydroxybenzyl Ketoprofen [periplasm]

87. 4-Hydroxy Levamisole Glucuronide diffusion extracellular to periplasm (4OH_LEVOLE_GLCtex)
   4-Hydroxy Levamisole Glucuronide [extracellular space] ⇌ 4-Hydroxy Levamisole Glucuronide [periplasm]

88. Glucuronate transport in via proton symport 4-Hydroxy Levamisole Glucuronide, periplasmatic (4OH_LEVOLE_GLCt2pp)
   4-Hydroxy Levamisole Glucuronide [periplasm] + H+ [periplasm] → 4-Hydroxy Levamisole Glucuronide [cytosol] + H+ [cytosol]

89. beta-glucuronidase reaction product export 4-Hydroxy Levamisole (M1), periplasmatic (4OH_LEVOLEtepp)
   4-Hydroxy Levamisole (M1) [cytosol] → 4-Hydroxy Levamisole (M1) [periplasm]

90. 4-Hydroxy Levamisole (M1) diffusion extracellular to periplasm (4OH_LEVOLEtex)
   4-Hydroxy Levamisole (M1) [extracellular space] ⇌ 4-Hydroxy Levamisole (M1) [periplasm]

91. 4-Hydroxymethamphetamine Glucuronide diffusion extracellular to periplasm (4OH_METH_GLCtex)
   4-Hydroxymethamphetamine Glucuronide [extracellular space] ⇌ 4-Hydroxymethamphetamine Glucuronide [periplasm]

92. Glucuronate transport in via proton symport 4-Hydroxymethamphetamine Glucuronide, periplasmatic (4OH_METH_GLCt2pp)
   4-Hydroxymethamphetamine Glucuronide [periplasm] + H+ [periplasm] → 4-Hydroxymethamphetamine Glucuronide [cytosol] + H+ [cytosol]

93. beta-glucuronidase reaction product export 4-Hydroxymethamphetamine, periplasmatic (4OH_METHtepp)
   4-Hydroxymethamphetamine [cytosol] → 4-Hydroxymethamphetamine [periplasm]

94. 4-Hydroxymethamphetamine diffusion extracellular to periplasm (4OH_METHtex)
   4-Hydroxymethamphetamine [extracellular space] ⇌ 4-Hydroxymethamphetamine [periplasm]

95. 4-Hydroxypropranolol Glucuronide diffusion extracellular to periplasm (4OH_PROPL_GLCtex)
   4-Hydroxypropranolol Glucuronide [extracellular space] ⇌ 4-Hydroxypropranolol Glucuronide [periplasm]

96. Glucuronate transport in via proton symport 4-Hydroxypropranolol Glucuronide, periplasmatic (4OH_PROPL_GLCt2pp)
   4-Hydroxypropranolol Glucuronide [periplasm] + H+ [periplasm] → 4-Hydroxypropranolol Glucuronide [cytosol] + H+ [cytosol]

97. beta-glucuronidase reaction product export 4-Hydroxypropanolol, periplasmatic (4OH_PROPLtepp)
   4-Hydroxypropanolol [cytosol] → 4-Hydroxypropanolol [periplasm]

98. 4-Hydroxypropanolol diffusion extracellular to periplasm (4OH_PROPLtex)
   4-Hydroxypropanolol [extracellular space] ⇌ 4-Hydroxypropanolol [periplasm]

99. 4-Hydroxy Triazolam Glucuronide diffusion extracellular to periplasm (4OH_TRZ_GLCtex)
   4-Hydroxy Triazolam Glucuronide [extracellular space] ⇌ 4-Hydroxy Triazolam Glucuronide [periplasm]

100. Glucuronate transport in via proton symport 4-Hydroxy Triazolam Glucuronide, periplasmatic (4OH_TRZ_GLCt2pp)
   4-Hydroxy Triazolam Glucuronide [periplasm] + H+ [periplasm] → 4-Hydroxy Triazolam Glucuronide [cytosol] + H+ [cytosol]

101. beta-glucuronidase reaction product export 4-Hydroxytriazolam, periplasmatic (4OH_TRZtepp)
   4-Hydroxytriazolam [cytosol] → 4-Hydroxytriazolam [periplasm]

102. 4-Hydroxytriazolam diffusion extracellular to periplasm (4OH_TRZtex)
   4-Hydroxytriazolam [extracellular space] ⇌ 4-Hydroxytriazolam [periplasm]

103. 4-Hydroxyvoriconazole Glucuronide diffusion extracellular to periplasm (4OH_VCZ_GLCtex)
   4-Hydroxyvoriconazole Glucuronide [extracellular space] ⇌ 4-Hydroxyvoriconazole Glucuronide [periplasm]

104. Glucuronate transport in via proton symport 4-Hydroxyvoriconazole Glucuronide, periplasmatic (4OH_VCZ_GLCt2pp)
   4-Hydroxyvoriconazole Glucuronide [periplasm] + H+ [periplasm] → 4-Hydroxyvoriconazole Glucuronide [cytosol] + H+ [cytosol]

105. beta-glucuronidase reaction product export 4-Hydroxyvoriconazole, periplasmatic (4OH_VCZtepp)
   4-Hydroxyvoriconazole [cytosol] → 4-Hydroxyvoriconazole [periplasm]

106. 4-Hydroxyvoriconazole diffusion extracellular to periplasm (4OH_VCZtex)
   4-Hydroxyvoriconazole [extracellular space] ⇌ 4-Hydroxyvoriconazole [periplasm]

107. 5-aminosalicylic acid (Mesalamine) diffusion extracellular to periplasm (5ASAtex)
   5-Aminosalicylic Acid (Mesalamine) [extracellular space] ⇌ 5-Aminosalicylic Acid (Mesalamine) [periplasm]

108. 5-aminosalicylic acid permease, periplasmatic (5ASAppp)
   5-Aminosalicylic Acid (Mesalamine) [periplasm] ⇌ 5-Aminosalicylic Acid (Mesalamine) [cytosol]

109. 5-Fluorouracil diffusion extracellular to periplasm (5FURAtex)
   5-Fluorouracil [extracellular space] ⇌ 5-Fluorouracil [periplasm]

110. 5-Fluorouracil transport via Faciliated Diffusion, periplasmatic (5FURAtpp)
   5-Fluorouracil [periplasm] ⇌ 5-Fluorouracil [cytosol]

111. 5-Methyltetrahydrofolate diffusion extracellular to periplasm (5MTHFtex)
   5-Methyltetrahydrofolate [extracellular space] ⇌ 5-Methyltetrahydrofolate [periplasm]

112. 5-hydroxy-fluvastatin-glucuronide diffusion extracellular to periplasm (5OHFVSGLUtex)
   5-hydroxy-fluvastatin-glucuronide [extracellular space] ⇌ 5-hydroxy-fluvastatin-glucuronide [periplasm]

113. Glucuronate transport in via proton symport 5-hydroxy-fluvastatin-glucuronide, periplasmatic (5OHFVSGLUt2pp)
   5-hydroxy-fluvastatin-glucuronide [periplasm] + H+ [periplasm] → 5-hydroxy-fluvastatin-glucuronide [cytosol] + H+ [cytosol]

114. beta-glucuronidase reaction product export 5-hydroxy-fluvastatin, periplasmatic (5OHFVStepp)
   5-hydroxy-fluvastatin [cytosol] → 5-hydroxy-fluvastatin [periplasm]

115. 5-hydroxy-fluvastatin diffusion extracellular to periplasm (5OHFVStex)
   5-hydroxy-fluvastatin [extracellular space] ⇌ 5-hydroxy-fluvastatin [periplasm]

116. 5-Hydroxy-Sulfapyridine-O-Glucuronide diffusion extracellular to periplasm (5OH_SULFP_GLCtex)
   5-Hydroxy-Sulfapyridine-O-Glucuronide [extracellular space] ⇌ 5-Hydroxy-Sulfapyridine-O-Glucuronide [periplasm]

117. Glucuronate transport in via proton symport 5-Hydroxy-Sulfapyridine-O-Glucuronide, periplasmatic (5OH_SULFP_GLCt2pp)
   5-Hydroxy-Sulfapyridine-O-Glucuronide [periplasm] + H+ [periplasm] → 5-Hydroxy-Sulfapyridine-O-Glucuronide [cytosol] + H+ [cytosol]

118. beta-glucuronidase reaction product export 5-Hydroxy-Sulfapyridine, periplasmatic (5OH_SULFPtepp)
   5-Hydroxy-Sulfapyridine [cytosol] → 5-Hydroxy-Sulfapyridine [periplasm]

119. 5-Hydroxy-Sulfapyridine diffusion extracellular to periplasm (5OH_SULFPtex)
   5-Hydroxy-Sulfapyridine [extracellular space] ⇌ 5-Hydroxy-Sulfapyridine [periplasm]

120. 6-beta-OH-gliclazide-glucuronide diffusion extracellular to periplasm (6BHGLZGLCtex)
   6-beta-OH-gliclazide-glucuronide [extracellular space] ⇌ 6-beta-OH-gliclazide-glucuronide [periplasm]

121. Glucuronate transport in via proton symport 6-beta-OH-gliclazide-glucuronide, periplasmatic (6BHGLZGLCt2pp)
   6-beta-OH-gliclazide-glucuronide [periplasm] + H+ [periplasm] → 6-beta-OH-gliclazide-glucuronide [cytosol] + H+ [cytosol]

122. beta-glucuronidase reaction product export 6-beta-OH-gliclazide, periplasmatic (6BHGLZtepp)
   6-beta-OH-gliclazide [cytosol] → 6-beta-OH-gliclazide [periplasm]

123. 6-beta-OH-gliclazide diffusion extracellular to periplasm (6BHGLZtex)
   6-beta-OH-gliclazide [extracellular space] ⇌ 6-beta-OH-gliclazide [periplasm]

124. 6-hydroxy-fluvastatin-glucuronide diffusion extracellular to periplasm (6OHFVSGLUtex)
   6-hydroxy-fluvastatin-glucuronide [extracellular space] ⇌ 6-hydroxy-fluvastatin-glucuronide [periplasm]

125. Glucuronate transport in via proton symport 6-hydroxy-fluvastatin-glucuronide, periplasmatic (6OHFVSGLUt2pp)
   6-hydroxy-fluvastatin-glucuronide [periplasm] + H+ [periplasm] → 6-hydroxy-fluvastatin-glucuronide [cytosol] + H+ [cytosol]

126. beta-glucuronidase reaction product export 6-hydroxy-fluvastatin, periplasmatic (6OHFVStepp)
   6-hydroxy-fluvastatin [cytosol] → 6-hydroxy-fluvastatin [periplasm]

127. 6-hydroxy-fluvastatin diffusion extracellular to periplasm (6OHFVStex)
   6-hydroxy-fluvastatin [extracellular space] ⇌ 6-hydroxy-fluvastatin [periplasm]

128. 7-Aminoclonazepam diffusion extracellular to periplasm (7A_CZPtex)
   7-Aminoclonazepam [extracellular space] ⇌ 7-Aminoclonazepam [periplasm]

129. 7-beta-OH-gliclazide-glucuronide diffusion extracellular to periplasm (7BHGLZGLCtex)
   7-beta-OH-gliclazide-glucuronide [extracellular space] ⇌ 7-beta-OH-gliclazide-glucuronide [periplasm]

130. Glucuronate transport in via proton symport (in),7-beta-OH-gliclazide-glucuronide, periplasmatic (7BHGLZGLCt2pp)
   7-beta-OH-gliclazide-glucuronide [periplasm] + H+ [periplasm] → 7-beta-OH-gliclazide-glucuronide [cytosol] + H+ [cytosol]

131. beta-glucuronidase reaction product export,7-beta-OH-gliclazide, periplasmatic (7BHGLZtepp)
   7-beta-OH-gliclazide [cytosol] → 7-beta-OH-gliclazide [periplasm]

132. 7-beta-OH-gliclazide diffusion extracellular to periplasm (7BHGLZtex)
   7-beta-OH-gliclazide [extracellular space] ⇌ 7-beta-OH-gliclazide [periplasm]

133. 7-Dehydrochenodeoxycholate diffusion extracellular to periplasm (7DHCDCHOLtex)
   7-Dehydrochenodeoxycholate [extracellular space] ⇌ 7-Dehydrochenodeoxycholate [periplasm]

134. 3alpha,12alpha-Dihydroxy-7-oxo-5beta-cholanate diffusion extracellular to periplasm (7OCHOLATEtex)
   3alpha,12alpha-Dihydroxy-7-oxo-5beta-cholanate [extracellular space] ⇌ 3alpha,12alpha-Dihydroxy-7-oxo-5beta-cholanate [periplasm]

135. Bile acid transport, 7-Dehydrocholate, periplasmatic (BIACt4pp)
   3alpha,12alpha-Dihydroxy-7-oxo-5beta-cholanate [periplasm] + H+ [periplasm] ⇌ 3alpha,12alpha-Dihydroxy-7-oxo-5beta-cholanate [cytosol] + H+ [cytosol]

136. 7-hydroxy-Efavirenz Glucuronide diffusion extracellular to periplasm (7OH_EFV_GLCtex)
   7-hydroxy-Efavirenz Glucuronide [extracellular space] ⇌ 7-hydroxy-Efavirenz Glucuronide [periplasm]

137. Glucuronate transport in via proton symport 7-hydroxy-Efavirenz Glucuronide, periplasmatic (7OH_EFV_GLCt2pp)
   7-hydroxy-Efavirenz Glucuronide [periplasm] + H+ [periplasm] → 7-hydroxy-Efavirenz Glucuronide [cytosol] + H+ [cytosol]

138. beta-glucuronidase reaction product export 7-hydroxy-Efavirenz, periplasmatic (7OH_EFVtepp)
   7-hydroxy-Efavirenz [cytosol] → 7-hydroxy-Efavirenz [periplasm]

139. 7-hydroxy-Efavirenz diffusion extracellular to periplasm (7OH_EFVtex)
   7-hydroxy-Efavirenz [extracellular space] ⇌ 7-hydroxy-Efavirenz [periplasm]

140. 8,14-Dihydroxyefavirenz Glucuronide diffusion extracellular to periplasm (814DIOH_EFV_GLCtex)
   8,14-Dihydroxyefavirenz Glucuronide [extracellular space] ⇌ 8,14-Dihydroxyefavirenz Glucuronide [periplasm]

141. Glucuronate transport in via proton symport 8 14-Dihydroxyefavirenz Glucuronide, periplasmatic (814DIOH_EFV_GLCt2pp)
   8,14-Dihydroxyefavirenz Glucuronide [periplasm] + H+ [periplasm] → 8,14-Dihydroxyefavirenz Glucuronide [cytosol] + H+ [cytosol]

142. beta-glucuronidase reaction product export 8 14-Dihydroxyefavirenz, periplasmatic (814DIOH_EFVtepp)
   8,14-Dihydroxyefavirenz [cytosol] → 8,14-Dihydroxyefavirenz [periplasm]

143. 8,14-Dihydroxyefavirenz diffusion extracellular to periplasm (814DIOH_EFVtex)
   8,14-Dihydroxyefavirenz [extracellular space] ⇌ 8,14-Dihydroxyefavirenz [periplasm]

144. 8-hydroxy-Efavirenz Glucuronide diffusion extracellular to periplasm (8OH_EFV_GLCtex)
   8-hydroxy-Efavirenz Glucuronide [extracellular space] ⇌ 8-hydroxy-Efavirenz Glucuronide [periplasm]

145. Glucuronate transport in via proton symport 8-hydroxy-Efavirenz Glucuronide, periplasmatic (8OH_EFV_GLCt2pp)
   8-hydroxy-Efavirenz Glucuronide [periplasm] + H+ [periplasm] → 8-hydroxy-Efavirenz Glucuronide [cytosol] + H+ [cytosol]

146. beta-glucuronidase reaction product export 8-hydroxy-Efavirenz, periplasmatic (8OH_EFVtepp)
   8-hydroxy-Efavirenz [cytosol] → 8-hydroxy-Efavirenz [periplasm]

147. 8-hydroxy-Efavirenz diffusion extracellular to periplasm (8OH_EFVtex)
   8-hydroxy-Efavirenz [extracellular space] ⇌ 8-hydroxy-Efavirenz [periplasm]

148. N-Acetyl-5-Aminosalicylic Acid permease, periplasmatic (AC5ASAppp)
   N-Acetyl-5-Aminosalicylic Acid [cytosol] ⇌ N-Acetyl-5-Aminosalicylic Acid [periplasm]

149. N-Acetyl-5-Aminosalicylic Acid diffusion extracellular to periplasm (AC5ASAtex)
   N-Acetyl-5-Aminosalicylic Acid [extracellular space] ⇌ N-Acetyl-5-Aminosalicylic Acid [periplasm]

150. acetoacetate diffusion extracellular to periplasm (ACACtex)
   Acetoacetate [extracellular space] ⇌ Acetoacetate [periplasm]

151. Acetoacetate Transport via Proton Symport, periplasmatic (ACACt2pp)
   Acetoacetate [periplasm] + H+ [periplasm] ⇌ Acetoacetate [cytosol] + H+ [cytosol]

152. acetaldehyde diffusion extracellular to periplasm (ACALDtex)
   Acetaldehyde [extracellular space] ⇌ Acetaldehyde [periplasm]

153. Acetaldehyde Reversible Transport, periplasmatic (ACALDtpp)
   Acetaldehyde [periplasm] ⇌ Acetaldehyde [cytosol]

154. N-acetyl-D-glucosamine diffusion extracellular to periplasm (ACGAMtex)
   N-acetyl-D-glucosamine [extracellular space] ⇌ N-acetyl-D-glucosamine [periplasm]

155. N-Acetyl-D-glucosamine transport via PEP:Pyr PTS, periplasmatic (ACGAptspp)
   N-acetyl-D-glucosamine [periplasm] + Phosphoenolpyruvate [cytosol] → N-acetyl-D-glucosamine 6-phosphate(2-) [cytosol] + Pyruvate [cytosol]

156. N-Acetylisoniazid permease, periplasmatic (ACISNZDppp)
   N-Acetylisoniazid [cytosol] ⇌ N-Acetylisoniazid [periplasm]

157. N-Acetylisoniazid diffusion extracellular to periplasm (ACISNZDtex)
   N-Acetylisoniazid [extracellular space] ⇌ N-Acetylisoniazid [periplasm]

158. Acetaminophen glucuronide diffusion extracellular to periplasm (ACMPGLUtex)
   Acetaminophen glucuronide [extracellular space] ⇌ Acetaminophen glucuronide [periplasm]

159. Glucuronate transport in via proton symport Acetaminophen glucuronide, periplasmatic (ACMPGLUt2pp)
   Acetaminophen glucuronide [periplasm] + H+ [periplasm] → Acetaminophen glucuronide [cytosol] + H+ [cytosol]

160. Acetaminophen Glucuronide diffusion extracellular to periplasm (ACMP_GLCtex)
   Acetaminophen Glucuronide [extracellular space] ⇌ Acetaminophen Glucuronide [periplasm]

161. Glucuronate transport in via proton symport Acetaminophen Glucuronide, periplasmatic (ACMP_GLCt2pp)
   Acetaminophen Glucuronide [periplasm] + H+ [periplasm] → Acetaminophen Glucuronide [cytosol] + H+ [cytosol]

162. beta-glucuronidase reaction product export Acetaminophen, periplasmatic (ACMPtepp)
   acetaminophen/ paracetamol [cytosol] → acetaminophen/ paracetamol [periplasm]

163. acetaminophen/ paracetamol diffusion extracellular to periplasm (ACMPtex)
   acetaminophen/ paracetamol [extracellular space] ⇌ acetaminophen/ paracetamol [periplasm]

164. Acetyl 4-Aminobenzoylglycine Glucuronide diffusion extracellular to periplasm (AC_AMN_B_GLY_GLCtex)
   Acetyl 4-Aminobenzoylglycine Glucuronide [extracellular space] ⇌ Acetyl 4-Aminobenzoylglycine Glucuronide [periplasm]

165. Glucuronate transport in via proton symport Acetyl 4-Aminobenzoylglycine Glucuronide, periplasmatic (AC_AMN_B_GLY_GLCt2pp)
   Acetyl 4-Aminobenzoylglycine Glucuronide [periplasm] + H+ [periplasm] → Acetyl 4-Aminobenzoylglycine Glucuronide [cytosol] + H+ [cytosol]

166. beta-glucuronidase reaction product export Acetyl 4-Aminobenzoylglycine, periplasmatic (AC_AMN_B_GLYtepp)
   Acetyl 4-Aminobenzoylglycine [cytosol] → Acetyl 4-Aminobenzoylglycine [periplasm]

167. Acetyl 4-Aminobenzoylglycine diffusion extracellular to periplasm (AC_AMN_B_GLYtex)
   Acetyl 4-Aminobenzoylglycine [extracellular space] ⇌ Acetyl 4-Aminobenzoylglycine [periplasm]

168. acetate diffusion extracellular to periplasm (ACtex)
   Acetate [extracellular space] ⇌ Acetate [periplasm]

169. acetate transporter, periplasmatic (ACtrpp)
   Acetate [periplasm] ⇌ Acetate [cytosol]

170. Adenosine diffusion extracellular to periplasm (ADNtex)
   Adenosine [extracellular space] ⇌ Adenosine [periplasm]

171. Adenosine Transport Cnt3, periplasmatic (ADNCNT3tcpp)
   Adenosine [periplasm] + H+ [periplasm] ⇌ Adenosine [cytosol] + H+ [cytosol]

172. Adenosylcobalamin diffusion extracellular to periplasm (ADOCBLtex)
   Adenosylcobalamin [extracellular space] ⇌ Adenosylcobalamin [periplasm]

173. Adenosylcobalamin transport via ABC system, periplasmatic (ADOCBLabcpp)
   Adenosylcobalamin [periplasm] + ATP [cytosol] + H2O [cytosol] → Adenosylcobalamin [cytosol] + ADP [cytosol] + H+ [cytosol] + phosphate [cytosol]

174. Release of B12 by SIMPle Diffusion, periplasmatic (CBLTDepp)
   Adenosylcobalamin [cytosol] → Adenosylcobalamin [periplasm]

175. 2-Oxoglutarate diffusion extracellular to periplasm (AKGtex)
   2-Oxoglutarate [extracellular space] ⇌ 2-Oxoglutarate [periplasm]

176. 2-oxoglutarate reversible transport via symport, periplasmatic (AKGt2rpp)
   2-Oxoglutarate [periplasm] + H+ [periplasm] ⇌ 2-Oxoglutarate [cytosol] + H+ [cytosol]

177. L-alanyl-L-aspartate diffusion extracellular to periplasm (ALAASPtex)
   L-alanyl-L-aspartate [extracellular space] ⇌ L-alanyl-L-aspartate [periplasm]